Cardiolipin Biosynthesis CL(15:0/19:0/20:0/23:0) (PW305712)

Organism: Mus musculus
Category: Metabolic
Propagated by homology from PW223737

Description:
Cardiolipin (CL) is an important component of the inner mitochondrial membrane where it constitutes about 20% of the total lipid composition. It is essential for the optimal function of numerous enzymes that are involved in mitochondrial energy metabolism (Wikipedia). Cardiolipin biosynthesis occurs mainly in the mitochondria, but there also exists an alternative synthesis route for CDP-diacylglycerol that takes place in the endoplasmic reticulum. This second route may supplement this pathway. All membrane-localized enzymes are coloured dark green in the image. First, dihydroxyacetone phosphate (or glycerone phosphate) from glycolysis is used by the cytosolic enzyme glycerol-3-phosphate dehydrogenase [NAD(+)] to synthesize sn-glycerol 3-phosphate. Second, the mitochondrial outer membrane enzyme glycerol-3-phosphate acyltransferase esterifies an acyl-group to the sn-1 position of sn-glycerol 3-phosphate to form 1-acyl-sn-glycerol 3-phosphate (lysophosphatidic acid or LPA). Third, the enzyme 1-acyl-sn-glycerol-3-phosphate acyltransferase converts LPA into phosphatidic acid (PA or 1,2-diacyl-sn-glycerol 3-phosphate) by esterifying an acyl-group to the sn-2 position of the glycerol backbone. PA is then transferred to the inner mitochondrial membrane to continue cardiolipin synthesis. Fourth, magnesium-dependent phosphatidate cytidylyltransferase catalyzes the conversion of PA into CDP-diacylglycerol. Fifth, CDP-diacylglycerol--glycerol-3-phosphate 3-phosphatidyltransferase synthesizes phosphatidylglycerophosphate (PGP). Sixth, phosphatidylglycerophosphatase and protein-tyrosine phosphatase dephosphorylates PGP to form phosphatidylglycerol (PG). Last, cardiolipin synthase catalyzes the synthesis of cardiolipin by transferring a phosphatidyl group from a second CDP-diacylglycerol to PG. It requires a divalent metal cation cofactor.

Reactions among these elements:
1. Dihydroxyacetone phosphate + NADH => Glycerol 3-phosphate + NAD; catalysed by Glycerol-3-phosphate dehydrogenase [NAD(+)], cytoplasmic (Gpd1)
2. CDP-DG(15:0/15:0) + Glycerol 3-phosphate => PGP(15:0/15:0) + Cytidine monophosphate; catalysed by CDP-diacylglycerol--glycerol-3-phosphate 3-phosphatidyltransferase, mitochondrial

Proteins:
Glycerol-3-phosphate dehydrogenase [NAD(+)], cytoplasmic (Gpd1, P13707); Glycerol-3-phosphate dehydrogenase [NAD(+)], cytoplasmic (Gpd1, Q5DTS5); 1-Acyl-sn-glycerol-3-phosphate acyltransferase epsilon (Agpat5, Q9D1E8); 1-acyl-sn-glycerol-3-phosphate acyltransferase epsilon (Agpat5, Q8CGN6); Phosphatidate cytidylyltransferase 2 (Cds2, Q99L43); Phosphatidate cytidylyltransferase 2 (Cds2, Q6NSU1); CDP-diacylglycerol--glycerol-3-phosphate 3-phosphatidyltransferase, mitochondrial (Pgs1, Q8BHF7); CDP-diacylglycerol--glycerol-3-phosphate 3-phosphatidyltransferase, mitochondrial (Pgs1, Q8R4R7); Phosphatidylglycerophosphatase and protein-tyrosine phosphatase 1 (Ptpmt1, Q66GT5); Phosphatidylglycerophosphatase and protein-tyrosine phosphatase 1 (Ptpmt1, Q9D622); Glycerol-3-phosphate acyltransferase; Cardiolipin synthase

Genes in the diagram:
Gpam, Crls1

Metabolites:
CDP-DG(15:0/15:0); Coenzyme A; Cytidine monophosphate; Cytidine triphosphate; Dihydroxyacetone phosphate; Glycerol 3-phosphate; Hydrogen Ion; LysoPA(15:0/0:0); NAD; NADH; Oleoyl-CoA; PA(15:0/15:0); PG(16:0/16:0); PGP(15:0/15:0); Phosphate; Pyrophosphate; Tetradecanoyl-CoA ; Water